One subsystem of AGORA2 Salmonella enterica subsp enterica serovar Poona str 2010K 2244, a genome-scale metabolic model of Salmonella enterica subsp enterica serovar Poona str 2010K 2244, version 2.01: 15 reactions and 19 genes.

1. 3,4-Dihydroxy-2-butanone-4-phosphate synthase, EC 4.1.99.12
   D-ribulose 5-phosphate(2-) → 3,4-dihydroxy-2-butanone 4-phosphate + Formate + proton  (cytosol)
   Genes: 1328331.3.73_6.peg

2. riboflavin synthase, EC 2.5.1.9
   4-(1-D-Ribitylamino)-5-aminouracil + 3,4-dihydroxy-2-butanone 4-phosphate → 6,7-Dimethyl-8-(1-D-ribityl)lumazine + 2 Water + hydrogenphosphate  (cytosol)
   Genes: 1328331.3.883_8.peg

3. riboflavin synthase, EC 2.5.1.9
   2 6,7-Dimethyl-8-(1-D-ribityl)lumazine → 4-(1-D-Ribitylamino)-5-aminouracil + Riboflavin  (cytosol)
   Genes: 1328331.3.3664_10.peg

4. CTP:riboflavin 5-phosphotransferase
   CTP + Riboflavin ⇌ CDP + FMN + proton  (cytosol)
   Genes: WP_001646388.1

5. Acid Phosphatase (FMN), EC 3.1.3.2
   FMN + Water → hydrogenphosphate + Riboflavin  (cytosol)
   Genes: WP_024155313.1 or WP_000217910.1 or WP_000985570.1

6. Riboflavin Kinase, EC 2.7.1.26
   ATP + Riboflavin → ADP + FMN + proton  (cytosol)
   Genes: 1328331.3.3217_19_17.peg

7. FMN Adenylyltransferase, EC 2.7.7.2
   ATP + FMN + proton → Flavin adenine dinucleotide oxidized + Diphosphate  (cytosol)
   Genes: 1328331.3.3217_19_17.peg

8. diaminohydroxyphosphoribosylaminopryrimidine deaminase (25drapp), EC 3.5.4.26
   2,5-Diamino-6-(ribosylamino)-4-(3H)-pyrimidinone 5-phosphate + Water + proton → 5-Amino-6-(5-phosphoribosylamino)uracil + Ammonium  (cytosol)
   Genes: 1328331.3.882_2_5.peg

9. 5-amino-6-(5-phosphoribosylamino)uracil reductase, EC 1.1.1.193
   5-Amino-6-(5-phosphoribosylamino)uracil + proton + Nicotinamide adenine dinucleotide phosphate - reduced → 5-Amino-6-(5-phosphoribitylamino)uracil + Nicotinamide adenine dinucleotide phosphate  (cytosol)
   Genes: 1328331.3.882_2_5.peg

10. pyrimidine phosphatase, EC 3.1.3.-
   5-Amino-6-(5-phosphoribitylamino)uracil + Water → 4-(1-D-Ribitylamino)-5-aminouracil + hydrogenphosphate  (cytosol)

11. Ferroxidase, EC 1.16.3.1
   4 Fe2+ + 4 proton + O2 → 4 Fe3+ + 2 Water  (cytosol)
   Genes: L095_RS0109905

12. GTP cyclohydrolase II, EC 3.5.4.25
   GTP + 3 Water → 2,5-Diamino-6-hydroxy-4-(5-phosphoribosylamino)-pyrimidine + Formate + 2 proton + Diphosphate  (cytosol)
   Genes: 1328331.3.2820.peg

13. diaminohydroxyphosphoribosylaminopyrimidine deaminase, EC 3.5.4.26
   2,5-Diamino-6-hydroxy-4-(5-phosphoribosylamino)-pyrimidine + Water + proton → 5-Amino-6-(5-phosphoribosylamino)uracil + Ammonium  (cytosol)
   Genes: L095_RS0104265 and L095_RS0104265

14. GTP diphosphokinase, EC 2.7.6.5
   ATP + GTP → AMP + Guanosine 3-diphosphate 5-triphosphate + proton  (cytosol)
   Genes: L095_RS0103600 or L095_RS0101480

15. 5-Nucleotidase (dTMP), EC 3.1.3.35, 3.1.3.5, 3.1.3.89
   Water + NMN → hydrogenphosphate + N-Ribosylnicotinamide  (cytosol)
   Genes: (L095_RS0105995 or L095_RS0102565 or L095_RS0116090 or WP_023213938.1) or L095_RS0121675

Subsystem: Vitamin B2 metabolism